One subsystem of AGORA2 Enterococcus faecalis T1, a genome-scale metabolic model of Enterococcus faecalis T1, version 2.01: 14 reactions and 24 genes.

1. 1,4-beta-D-Glucan glucohydrolase, EC 3.2.1.21
   cellobiose + H2O → 2 D-glucose  (cytosol)
   Genes: EFAG_RS10385 or EFAG_RS18275 or EFAG_RS16780 or EFAG_RS18250 or WP_002388949.1
   MetaNetX MNXR6106

2. D Glucose 1 phosphate D glucose 1 phosphate 6 phosphotransferase
   2 D-Glucose 1-phosphate + H+ ⇌ Alpha-D-Glucose 1,6-bisphosphate + D-glucose  (cytosol)
   Genes: WP_002394673.1
   MetaNetX MNXR93696

3. beta-glucosidase (methyl-alpha-D-glucoside), EC 3.2.1.21
   H2O + alpha-Methyl-D-glucoside ⇌ D-glucose + methanol  (cytosol)
   Genes: WP_002388949.1 or EFAG_RS18250 or EFAG_RS16780 or EFAG_RS18275 or EFAG_RS10385
   MetaNetX MNXR94312

4. beta-glucosidase, EC 3.2.1.21
   H2O + beta-Methylglucoside ⇌ D-glucose + methanol  (cytosol)
   Genes: WP_002388949.1 or EFAG_RS18250 or EFAG_RS18275 or EFAG_RS16780 or EFAG_RS10385
   MetaNetX MNXR94313

5. Maltose phosphorylase, EC 2.4.1.8
   Maltose + phosphate ⇌ beta D-Glucose 1-phosphate + D-glucose  (cytosol)
   Genes: (WP_002355845.1 or EFAG_RS10050) and unknown gene
   MetaNetX MNXR93724

6. alpha,alpha-Trehalose:orthophosphate beta-D-glucosyltransferase, EC 2.4.1.64
   phosphate + Trehalose ⇌ beta D-Glucose 1-phosphate + D-glucose  (cytosol)
   Genes: unknown gene and (WP_002355845.1 or EFAG_RS10050)
   MetaNetX MNXR93767

7. Sucrose:sucrose 1F-beta-D-fructosyltransferase
   2 Sucrose ⇌ 1F-beta-D-Fructosylsucrose + D-glucose  (cytosol)
   Genes: EFAG_RS12845 or WP_002356538.1

8. beta-fructofuranosidase, EC 3.2.1.26
   H2O + Sucrose 6-phosphate → D-Fructose + D-Glucose 6-phosphate  (cytosol)
   MetaNetX MNXR82862

9. trehalose 6-phosphate:phosphate b-D-glucosyltransferase, EC 2.4.1.216
   phosphate + alpha,alpha-Trehalose 6-phosphate ⇌ D-Glucose 1-phosphate + D-Glucose 6-phosphate  (cytosol)
   Genes: EFAG_RS06195
   MetaNetX MNXR70913

10. 3 phospho D glyceroyl phosphate alpha D glucose 1 phosphate 6 phosphotransferase
   3-Phospho-D-glyceroyl phosphate + D-Glucose 1-phosphate → 3-Phospho-D-glycerate + Alpha-D-Glucose 1,6-bisphosphate  (cytosol)
   Genes: EFAG_RS10510

11. Alpha-Glucosidase, EC 3.2.1.20
   H2O + Maltose → 2 D-glucose  (cytosol)
   Genes: (EFAG_RS17710 or WP_010773968.1 or WP_002357772.1 or WP_002357771.1 or WP_002357132.1) or EFAG_RS15475 or WP_002385877.1
   KEGG R00028; MetaNetX MNXR101350

12. maltose-6-phosphate hydrolase, EC 3.2.1.122
   H2O + Maltose 6-phosphate → D-Glucose 6-phosphate + D-glucose  (cytosol)
   MetaNetX MNXR93691

13. maltose O-acetyltransferase, EC 2.3.1.79
   Acetyl-CoA + Maltose ⇌ Acetyl-maltose + CoA  (cytosol)
   Genes: EFAG_RS19335 or EFAG_RS11755 or EFAG_RS07125 or WP_002363448.1
   MetaNetX MNXR3392

14. trehalose-6-phosphate hydrolase, EC 3.2.1.93
   H2O + alpha,alpha-Trehalose 6-phosphate → D-Glucose 6-phosphate + D-glucose  (cytosol)
   Genes: EFAG_RS15145
   MetaNetX MNXR93690

Genes: EFAG_RS10385, EFAG_RS18275, EFAG_RS16780, EFAG_RS18250, WP_002388949.1, EFAG_RS10510, WP_002394673.1, EFAG_RS17710, WP_010773968.1, WP_002357772.1, WP_002357771.1, WP_002357132.1, EFAG_RS15475, WP_002385877.1, EFAG_RS19335, EFAG_RS11755, EFAG_RS07125, WP_002363448.1, WP_002355845.1, EFAG_RS10050, EFAG_RS12845, WP_002356538.1, EFAG_RS15145, EFAG_RS06195

Subsystem: Starch and sucrose metabolism